A KEGG organism pathway
Organism: Treponema succinifaciens (Prokaryotes > Bacteria > Spirochaetota > Treponema) (part 2 of 2)
The steps and any description are KEGG's general ones. This genome's genes are matched to them by orthology.

## Further reactions
* Acetyl-CoA + Oxaloacetate <=> Citrate. Citrate + CoA <=> Acetyl-CoA + H2O + Oxaloacetate (R00351, EC 2.3.3.1, 2.3.3.5). Catalysed by citrate synthase: Tresu_0609.
* Citrate <=> cis-Aconitate. Citrate <=> cis-Aconitate + H2O (R01325, EC 4.2.1.3). Catalysed by aconitate hydratase: Tresu_0536.
* cis-Aconitate <=> Isocitrate. Isocitrate <=> cis-Aconitate + H2O (R01900, EC 4.2.1.3). Catalysed by aconitate hydratase: Tresu_0536.
* Indoleglycerol phosphate <=> L-Tryptophan. L-Serine + Indoleglycerol phosphate <=> L-Tryptophan + D-Glyceraldehyde 3-phosphate + H2O (R02722, EC 4.2.1.20). Catalysed by tryptophan synthase beta chain: Tresu_0595.
* Chorismate <=> Prephenate (R01715, EC 5.4.99.5). Catalysed by chorismate mutase: Tresu_1220.
* Phenylpyruvate <=> L-Phenylalanine. L-Phenylalanine + 2-Oxoglutarate <=> Phenylpyruvate + L-Glutamate (R00694, EC 2.6.1.1, 2.6.1.9). Catalysed by histidinol-phosphate aminotransferase: Tresu_0419; aspartate aminotransferase: Tresu_1354.
* trans,trans-Farnesyl diphosphate <=> di-trans,poly-cis-Undecaprenyl diphosphate. trans,trans-Farnesyl diphosphate + 8 Isopentenyl diphosphate <=> di-trans,poly-cis-Undecaprenyl diphosphate + 8 Diphosphate (R06447, EC 2.5.1.31). Catalysed by undecaprenyl diphosphate synthase: Tresu_1205.
* S-Farnesyl protein <=> Protein C-terminal S-farnesyl-L-cysteine. S-Farnesyl protein + H2O <=> Protein C-terminal S-farnesyl-L-cysteine + Peptide (R09845, EC 3.4.24.84). Catalysed by STE24 endopeptidase: Tresu_0059.
* Acyl-carrier protein + Malonyl-CoA <=> Malonyl-[acyl-carrier protein]. Malonyl-CoA + Acyl-carrier protein <=> CoA + Malonyl-[acyl-carrier protein] (R01626, EC 2.3.1.39). Catalysed by [acyl-carrier-protein] S-malonyltransferase: Tresu_0405.
* Acetate <=> Acetyl-CoA. ATP + Acetate + CoA <=> AMP + Diphosphate + Acetyl-CoA (R00235, EC 6.2.1.1). Catalysed by acetyl-CoA synthetase: Tresu_1583.
* cis-beta-D-Glucosyl-2-hydroxycinnamate <=> cis-2-Hydroxycinnamate. cis-beta-D-Glucosyl-2-hydroxycinnamate + H2O <=> cis-2-Hydroxycinnamate + D-Glucose (R04998, EC 3.2.1.21). Catalysed by beta-glucosidase: Tresu_0402.
* Malonyl-CoA <=> Dodecanoyl-[acyl-carrier protein]. Malonyl-CoA + Acetyl-CoA <=> Dodecanoyl-[acyl-carrier protein] (R11671). Catalysed by 3-oxoacyl-[acyl-carrier protein] reductase: Tresu_0406, Tresu_0960; [acyl-carrier-protein] S-malonyltransferase: Tresu_0405.
* L-Aspartate <=> Oxaloacetate. L-Aspartate + 2-Oxoglutarate <=> Oxaloacetate + L-Glutamate (R00355, EC 2.6.1.1). Catalysed by aspartate aminotransferase: Tresu_1354.
* Pyruvate <=> Phosphoenolpyruvate. ATP + Pyruvate <=> ADP + Phosphoenolpyruvate (R00200, EC 2.7.1.40). Catalysed by pyruvate kinase: Tresu_0490.
* Oxaloacetate <=> Phosphoenolpyruvate. GTP + Oxaloacetate <=> GDP + Phosphoenolpyruvate + CO2 (R00431, EC 4.1.1.32). Catalysed by phosphoenolpyruvate carboxykinase (GTP): Tresu_2076.
* Oxaloacetate <=> Phosphoenolpyruvate. ITP + Oxaloacetate <=> IDP + Phosphoenolpyruvate + CO2 (R00726, EC 4.1.1.32). Catalysed by phosphoenolpyruvate carboxykinase (GTP): Tresu_2076.
* L-Tyrosine <=> 3-(4-Hydroxyphenyl)pyruvate. L-Tyrosine + 2-Oxoglutarate <=> 3-(4-Hydroxyphenyl)pyruvate + L-Glutamate (R00734, EC 2.6.1.1, 2.6.1.9). Catalysed by histidinol-phosphate aminotransferase: Tresu_0419; aspartate aminotransferase: Tresu_1354.
* Dimethylallyl diphosphate <=> tRNA containing 6-isopentenyladenosine. Dimethylallyl diphosphate + tRNA adenine <=> Diphosphate + tRNA containing 6-isopentenyladenosine (R01122, EC 2.5.1.75). Catalysed by tRNA dimethylallyltransferase: Tresu_1551, Tresu_1659.
* Dimethylallyl diphosphate <=> 1-Hydroxy-2-methyl-2-butenyl 4-diphosphate. Dimethylallyl diphosphate + 2 Oxidized ferredoxin + H2O <=> 1-Hydroxy-2-methyl-2-butenyl 4-diphosphate + 2 Reduced ferredoxin + 2 H+ (R08210, EC 1.17.7.4). Catalysed by 4-hydroxy-3-methylbut-2-en-1-yl diphosphate reductase: Tresu_0906.
* L-Valine <=> 3-Methyl-2-oxobutanoic acid. L-Valine + Pyruvate <=> 3-Methyl-2-oxobutanoic acid + L-Alanine (R01215, EC 2.6.1.66). Catalysed by valine--pyruvate aminotransferase: Tresu_2116.
* L-Glutamate <=> 2-Oxoglutarate. 2 L-Glutamate + NADP+ <=> L-Glutamine + 2-Oxoglutarate + NADPH + H+ (R00114, EC 1.4.1.13). Catalysed by glutamate synthase (NADPH) large chain: Tresu_0339; glutamate synthase (NADPH) small chain: Tresu_0093, Tresu_0338.
* L-Glutamate <=> L-Glutamyl 5-phosphate. ATP + L-Glutamate <=> ADP + L-Glutamyl 5-phosphate (R00239, EC 2.7.2.11). Catalysed by glutamate 5-kinase: Tresu_0028.
* L-Glutamate <=> N-Acetyl-L-glutamate. Acetyl-CoA + L-Glutamate <=> CoA + N-Acetyl-L-glutamate (R00259, EC 2.3.1.1). Catalysed by glutamate N-acetyltransferase / amino-acid N-acetyltransferase: Tresu_0963; amino-acid N-acetyltransferase: Tresu_2558; N-acetylglutamate synthase: Tresu_1894.
* N-Acetyl-L-glutamate <=> N-Acetyl-L-glutamate 5-phosphate. ATP + N-Acetyl-L-glutamate <=> ADP + N-Acetyl-L-glutamate 5-phosphate (R02649, EC 2.7.2.8). Catalysed by acetylglutamate kinase: Tresu_0964.
* 3-Phospho-D-glycerate <=> 3-Phospho-D-glyceroyl phosphate. ATP + 3-Phospho-D-glycerate <=> ADP + 3-Phospho-D-glyceroyl phosphate (R01512, EC 2.7.2.3). Catalysed by phosphoglycerate kinase: Tresu_1661.
* 3-Phospho-D-glycerate <=> 3-Phosphonooxypyruvate. 3-Phospho-D-glycerate + NAD+ <=> 3-Phosphonooxypyruvate + NADH + H+ (R01513, EC 1.1.1.95). Catalysed by D-3-phosphoglycerate dehydrogenase / 2-oxoglutarate reductase: Tresu_2264.
* L-Serine <=> O-Phospho-L-serine. O-Phospho-L-serine + H2O <=> L-Serine + Orthophosphate (R00582, EC 3.1.3.3). Catalysed by phosphoserine / homoserine phosphotransferase: Tresu_0829.
* O-Phospho-L-serine <=> 3-Phosphonooxypyruvate. O-Phospho-L-serine + 2-Oxoglutarate <=> 3-Phosphonooxypyruvate + L-Glutamate (R04173, EC 2.6.1.52). Catalysed by phosphoserine aminotransferase: Tresu_2263.
* L-Homocysteine <=> L-Methionine. 5-Methyltetrahydrofolate + L-Homocysteine <=> Tetrahydrofolate + L-Methionine (R00946, EC 2.1.1.13). Catalysed by 5-methyltetrahydrofolate--homocysteine methyltransferase: Tresu_1844.
* 2-(2'-Methylthio)ethylmalic acid <=> 3-(2'-Methylthio)ethylmalic acid (R08620, EC 4.2.1.170). Catalysed by 3-isopropylmalate/(R)-2-methylmalate dehydratase large subunit: Tresu_1369.
* 2-Oxo-5-methylthiopentanoic acid <=> Homomethionine. 2-Oxo-5-methylthiopentanoic acid + L-Amino acid <=> Homomethionine + 2-Oxo acid (R08622, EC 2.6.1.-). Catalysed by branched-chain amino acid aminotransferase: Tresu_2160.
* L-Homocysteine <=> L-Methionine. 5-Methyltetrahydropteroyltri-L-glutamate + L-Homocysteine <=> Tetrahydropteroyltri-L-glutamate + L-Methionine (R04405, EC 2.1.1.14). Catalysed by 5-methyltetrahydropteroyltriglutamate--homocysteine methyltransferase: Tresu_0256.
* 2-Phospho-D-glycerate <=> Phosphoenolpyruvate. 2-Phospho-D-glycerate <=> Phosphoenolpyruvate + H2O (R00658, EC 4.2.1.11). Catalysed by enolase 1/2/3: Tresu_2336.
* 2-Phospho-D-glycerate <=> 3-Phospho-D-glycerate (R01518, EC 5.4.2.12). Catalysed by 2,3-bisphosphoglycerate-independent phosphoglycerate mutase: Tresu_2007.
* Ammonia <=> L-Glutamine. L-Glutamine + H2O <=> L-Glutamate + Ammonia (R00256, EC 6.3.5.5). Catalysed by carbamoyl-phosphate synthase large subunit: Tresu_0019; carbamoyl-phosphate synthase small subunit: Tresu_0018.
* L-Proline <=> (S)-1-Pyrroline-5-carboxylate. L-Proline + NAD+ <=> (S)-1-Pyrroline-5-carboxylate + NADH + H+ (R01248, EC 1.5.1.2). Catalysed by pyrroline-5-carboxylate reductase: Tresu_0029.
* L-Proline <=> (S)-1-Pyrroline-5-carboxylate. L-Proline + NADP+ <=> (S)-1-Pyrroline-5-carboxylate + NADPH + H+ (R01251, EC 1.5.1.2). Catalysed by pyrroline-5-carboxylate reductase: Tresu_0029.
* Phosphatidate <=> CDP-diacylglycerol. CTP + Phosphatidate <=> Diphosphate + CDP-diacylglycerol (R01799, EC 2.7.7.41). Catalysed by phosphatidate cytidylyltransferase: Tresu_1204.
* Phosphatidate <=> 1-Acyl-sn-glycerol 3-phosphate. Phosphatidate + CoA <=> 1-Acyl-sn-glycerol 3-phosphate + Acyl-CoA (R02241, EC 2.3.1.51). Catalysed by 1-acyl-sn-glycerol-3-phosphate acyltransferase: Tresu_1410.
* ADP <=> ATP. ATP + NDP <=> ADP + Nucleoside triphosphate (R00331, EC 2.7.4.6). Catalysed by nucleoside-diphosphate kinase: Tresu_0410.
* L-Glutamate 5-semialdehyde <=> L-Glutamyl 5-phosphate. L-Glutamate 5-semialdehyde + Orthophosphate + NADP+ <=> L-Glutamyl 5-phosphate + NADPH + H+ (R03313, EC 1.2.1.41). Catalysed by glutamate-5-semialdehyde dehydrogenase: Tresu_0260.
* N-Acetyl-L-glutamate 5-semialdehyde <=> N-Acetyl-L-glutamate 5-phosphate. N-Acetyl-L-glutamate 5-semialdehyde + Orthophosphate + NADP+ <=> N-Acetyl-L-glutamate 5-phosphate + NADPH + H+ (R03443, EC 1.2.1.38). Catalysed by N-acetyl-gamma-glutamyl-phosphate reductase: Tresu_0494.
* L-Ornithine <=> Putrescine. L-Ornithine <=> Putrescine + CO2 (R00670, EC 4.1.1.17). Catalysed by ornithine decarboxylase: Tresu_0258.
* sn-Glycerol 3-phosphate <=> Glycerone phosphate. sn-Glycerol 3-phosphate + NAD+ <=> Glycerone phosphate + NADH + H+ (R00842, EC 1.1.1.94). Catalysed by glycerol-3-phosphate dehydrogenase (NAD(P)+): Tresu_0411.
* sn-Glycerol 3-phosphate <=> Glycerone phosphate. sn-Glycerol 3-phosphate + NADP+ <=> Glycerone phosphate + NADPH + H+ (R00844, EC 1.1.1.94). Catalysed by glycerol-3-phosphate dehydrogenase (NAD(P)+): Tresu_0411.
* D-Ribulose 5-phosphate <=> D-Xylulose 5-phosphate (R01529, EC 5.1.3.1). Catalysed by ribulose-phosphate 3-epimerase: Tresu_1871.
* D-Fructose 6-phosphate <=> D-Fructose 1,6-bisphosphate. ATP + D-Fructose 6-phosphate <=> ADP + D-Fructose 1,6-bisphosphate (R00756, EC 2.7.1.11). Catalysed by 6-phosphofructokinase 1: Tresu_2204; ATP-dependent phosphofructokinase / diphosphate-dependent phosphofructokinase: Tresu_0342.
* D-Fructose 1,6-bisphosphate <=> Glycerone phosphate + D-Glyceraldehyde 3-phosphate (R01068, EC 4.1.2.13). Catalysed by fructose-bisphosphate aldolase, class II: Tresu_1054.
* D-Glyceraldehyde 3-phosphate <=> Glycerone phosphate (R01015, EC 5.3.1.1). Catalysed by triosephosphate isomerase (TIM): Tresu_0969.
* D-Glyceraldehyde 3-phosphate <=> 3-Phospho-D-glyceroyl phosphate. D-Glyceraldehyde 3-phosphate + Orthophosphate + NAD+ <=> 3-Phospho-D-glyceroyl phosphate + NADH + H+ (R01061, EC 1.2.1.12). Catalysed by glyceraldehyde 3-phosphate dehydrogenase (phosphorylating): Tresu_1528.
* D-Glyceraldehyde 3-phosphate + D-Fructose 6-phosphate <=> D-Erythrose 4-phosphate + D-Xylulose 5-phosphate. D-Fructose 6-phosphate + D-Glyceraldehyde 3-phosphate <=> D-Erythrose 4-phosphate + D-Xylulose 5-phosphate (R01067, EC 2.2.1.1). Catalysed by transketolase: Tresu_1465.
* D-Glyceraldehyde 3-phosphate + Sedoheptulose 7-phosphate <=> D-Xylulose 5-phosphate + D-Ribose 5-phosphate. Sedoheptulose 7-phosphate + D-Glyceraldehyde 3-phosphate <=> D-Ribose 5-phosphate + D-Xylulose 5-phosphate (R01641, EC 2.2.1.1). Catalysed by transketolase: Tresu_1465.
* D-Ribose 5-phosphate <=> 5-Phospho-alpha-D-ribose 1-diphosphate. ATP + D-Ribose 5-phosphate <=> AMP + 5-Phospho-alpha-D-ribose 1-diphosphate (R01049, EC 2.7.6.1). Catalysed by ribose-phosphate pyrophosphokinase: Tresu_2156.
* D-Ribose 5-phosphate <=> D-Ribulose 5-phosphate (R01056, EC 5.3.1.6). Catalysed by ribose 5-phosphate isomerase A: Tresu_2532.
* D-Fructose 6-phosphate <=> D-Fructose 1,6-bisphosphate. Diphosphate + D-Fructose 6-phosphate <=> Orthophosphate + D-Fructose 1,6-bisphosphate (R00764, EC 2.7.1.90). Catalysed by ATP-dependent phosphofructokinase / diphosphate-dependent phosphofructokinase: Tresu_0342.
* Indole <=> L-Tryptophan. L-Serine + Indole <=> L-Tryptophan + H2O (R00674, EC 4.2.1.20). Catalysed by tryptophan synthase beta chain: Tresu_0595.
* Prephenate <=> 3-(4-Hydroxyphenyl)pyruvate. Prephenate + NAD+ <=> 3-(4-Hydroxyphenyl)pyruvate + CO2 + NADH + H+ (R01728, EC 1.3.1.12). Catalysed by prephenate dehydrogenase: Tresu_1853.
* Isocitrate <=> Oxalosuccinate. Isocitrate + NADP+ <=> Oxalosuccinate + NADPH + H+ (R01899, EC 1.1.1.42). Catalysed by isocitrate dehydrogenase: Tresu_0393.
* Oxalosuccinate <=> 2-Oxoglutarate. Oxalosuccinate <=> 2-Oxoglutarate + CO2 (R00268, EC 1.1.1.42). Catalysed by isocitrate dehydrogenase: Tresu_0393.
* (S)-Malate <=> Fumarate. (S)-Malate <=> Fumarate + H2O (R01082, EC 4.2.1.2). Catalysed by fumarate hydratase, class II: Tresu_1313.
* D-Glucose 1-phosphate <=> alpha-D-Glucose 6-phosphate (R00959, EC 5.4.2.2). Catalysed by phosphoglucomutase: Tresu_2063, Tresu_2167.
* alpha-D-Glucose 6-phosphate <=> beta-D-Glucose 6-phosphate (R02739, EC 5.3.1.9). Catalysed by glucose-6-phosphate isomerase: Tresu_0984.
* alpha-D-Glucose 6-phosphate <=> beta-D-Fructose 6-phosphate (R02740, EC 5.3.1.9). Catalysed by glucose-6-phosphate isomerase: Tresu_0984.
* alpha-D-Glucose 6-phosphate <=> D-Fructose 6-phosphate (R13199, EC 5.3.1.9). Catalysed by glucose-6-phosphate isomerase: Tresu_0984.
* D-Glucose 1-phosphate <=> D-Glucose 6-phosphate (R08639, EC 5.4.2.2). Catalysed by phosphoglucomutase: Tresu_2063, Tresu_2167.
* D-Glucose 6-phosphate <=> D-Glucose. ATP + D-Glucose <=> ADP + D-Glucose 6-phosphate (R00299, EC 2.7.1.1). Catalysed by hexokinase: Tresu_1557.
* D-Glucose 6-phosphate <=> D-Fructose 6-phosphate (R00771, EC 5.3.1.9). Catalysed by glucose-6-phosphate isomerase: Tresu_0984.
* Starch <=> D-Glucose 1-phosphate. Starch + Orthophosphate <=> Amylose + D-Glucose 1-phosphate (R02111, EC 2.4.1.1). Catalysed by glycogen phosphorylase: Tresu_0844; 4-alpha-glucanotransferase: Tresu_0484, Tresu_2493; pullulanase: Tresu_0421.
* Starch <=> Maltose + Dextrin. Starch <=> Dextrin + Maltose (R02112, EC 3.2.1.1). Catalysed by alpha-amylase: Tresu_1373.
* Maltodextrin <=> Maltose. Maltodextrin + H2O <=> Maltose (R11262, EC 3.2.1.1). Catalysed by alpha-amylase: Tresu_1373.
* L-Homoserine <=> O-Succinyl-L-homoserine. Succinyl-CoA + L-Homoserine <=> CoA + O-Succinyl-L-homoserine (R01777, EC 2.3.1.46). Catalysed by homoserine O-succinyltransferase/O-acetyltransferase: Tresu_2143.
* Aminofructose 6-phosphate <=> Iminoerythrose 4-phosphate. Aminofructose 6-phosphate + D-Ribose 5-phosphate <=> Iminoerythrose 4-phosphate + Sedoheptulose 7-phosphate (R06590, EC 2.2.1.1). Catalysed by transketolase: Tresu_1465.
* AMP <=> ADP. ATP + AMP <=> 2 ADP (R00127, EC 2.7.4.3). Catalysed by adenylate kinase: Tresu_1503.
* IMP <=> 1-(5'-Phosphoribosyl)-5-formamido-4-imidazolecarboxamide. IMP + H2O <=> 1-(5'-Phosphoribosyl)-5-formamido-4-imidazolecarboxamide (R01127, EC 3.5.4.10). Catalysed by phosphoribosylaminoimidazolecarboxamide formyltransferase / IMP cyclohydrolase: Tresu_2482; IMP cyclohydrolase: Tresu_1817.
* IMP <=> Xanthosine 5'-phosphate. IMP + NAD+ + H2O <=> Xanthosine 5'-phosphate + NADH + H+ (R01130, EC 1.1.1.205). Catalysed by IMP dehydrogenase: Tresu_2151.
* Xanthosine 5'-phosphate <=> Xanthine. Xanthosine 5'-phosphate + Diphosphate <=> Xanthine + 5-Phospho-alpha-D-ribose 1-diphosphate (R02142, EC 2.4.2.22). Catalysed by xanthine phosphoribosyltransferase: Tresu_2139.
* Xanthosine 5'-phosphate <=> Xanthosine. Xanthosine 5'-phosphate + H2O <=> Xanthosine + Orthophosphate (R02719, EC 3.1.3.5). Catalysed by 5'/3'-nucleotidase: Tresu_1070.
* Xanthosine <=> Xanthine. Xanthosine + Orthophosphate <=> Xanthine + alpha-D-Ribose 1-phosphate (R02297, EC 2.4.2.1). Catalysed by purine-nucleoside phosphorylase: Tresu_1848.
* L-Asparagine <=> L-Aspartate. ATP + L-Aspartate + Ammonia <=> AMP + Diphosphate + L-Asparagine (R00483, EC 6.3.1.1). Catalysed by aspartate--ammonia ligase: Tresu_1490.
* L-Asparagine <=> L-Aspartate. ATP + L-Aspartate + L-Glutamine + H2O <=> AMP + Diphosphate + L-Asparagine + L-Glutamate (R00578, EC 6.3.5.4). Catalysed by asparagine synthase (glutamine-hydrolysing): Tresu_0132.
* (S)-Lactate <=> Pyruvate. (S)-Lactate + NAD+ <=> Pyruvate + NADH + H+ (R00703, EC 1.1.1.27). Catalysed by L-lactate dehydrogenase: Tresu_1312.
* 5-Phosphoribosylamine <=> 5-Phospho-alpha-D-ribose 1-diphosphate. 5-Phosphoribosylamine + Diphosphate + L-Glutamate <=> L-Glutamine + 5-Phospho-alpha-D-ribose 1-diphosphate + H2O (R01072, EC 2.4.2.14). Catalysed by amidophosphoribosyltransferase: Tresu_0851.
* L-Leucine <=> 4-Methyl-2-oxopentanoate. L-Leucine + 2-Oxoglutarate <=> 4-Methyl-2-oxopentanoate + L-Glutamate (R01090, EC 2.6.1.42). Catalysed by branched-chain amino acid aminotransferase: Tresu_2160.
* Butanoyl-CoA <=> Crotonoyl-CoA. Butanoyl-CoA + NAD+ <=> Crotonoyl-CoA + NADH + H+ (R01171, EC 1.3.1.44). Catalysed by enoyl-[acyl-carrier protein] reductase / trans-2-enoyl-CoA reductase (NAD+): Tresu_0174.
* alpha-D-Glucose <=> beta-D-Glucose (R01602, EC 5.1.3.3). Catalysed by aldose 1-epimerase: Tresu_1439.
* beta-D-Glucose <=> beta-D-Glucose 6-phosphate. ATP + beta-D-Glucose <=> ADP + beta-D-Glucose 6-phosphate (R01600, EC 2.7.1.1). Catalysed by hexokinase: Tresu_1557.
* Apo-[acyl-carrier protein] <=> Acyl-carrier protein. CoA + Apo-[acyl-carrier protein] <=> Adenosine 3',5'-bisphosphate + Acyl-carrier protein (R01625, EC 2.7.8.7). Catalysed by holo-[acyl-carrier protein] synthase: Tresu_1154.
* alpha-D-Glucose <=> alpha-D-Glucose 6-phosphate. ATP + alpha-D-Glucose <=> ADP + alpha-D-Glucose 6-phosphate (R01786, EC 2.7.1.1). Catalysed by hexokinase: Tresu_1557.
* N-Acetylornithine <=> N-Acetyl-L-glutamate 5-semialdehyde. N-Acetylornithine + 2-Oxoglutarate <=> N-Acetyl-L-glutamate 5-semialdehyde + L-Glutamate (R02283, EC 2.6.1.11). Catalysed by acetylornithine/N-succinyldiaminopimelate aminotransferase: Tresu_0965.
* Prunasin <=> Mandelonitrile. Prunasin + H2O <=> Mandelonitrile + D-Glucose (R02558, EC 3.2.1.21). Catalysed by beta-glucosidase: Tresu_0402.
* Prunasin <=> Amygdalin. Prunasin + D-Glucose <=> Amygdalin + H2O (R02985, EC 3.2.1.21). Catalysed by beta-glucosidase: Tresu_0402.
* 5-Phosphoribosylamine <=> 5'-Phosphoribosylglycinamide. ATP + 5-Phosphoribosylamine + Glycine <=> ADP + Orthophosphate + 5'-Phosphoribosylglycinamide (R04144, EC 6.3.4.13). Catalysed by phosphoribosylamine---glycine ligase: Tresu_2289.
* 5'-Phosphoribosylglycinamide <=> 5'-Phosphoribosyl-N-formylglycinamide. 10-Formyltetrahydrofolate + 5'-Phosphoribosylglycinamide <=> Tetrahydrofolate + 5'-Phosphoribosyl-N-formylglycinamide (R04325, EC 2.1.2.2). Catalysed by phosphoribosylglycinamide formyltransferase 1: Tresu_0880.
* 5'-Phosphoribosyl-N-formylglycinamide <=> 2-(Formamido)-N1-(5'-phosphoribosyl)acetamidine. ATP + 5'-Phosphoribosyl-N-formylglycinamide + L-Glutamine + H2O <=> ADP + Orthophosphate + 2-(Formamido)-N1-(5'-phosphoribosyl)acetamidine + L-Glutamate (R04463, EC 6.3.5.3). Catalysed by phosphoribosylformylglycinamidine synthase: Tresu_0039.
* 2-(Formamido)-N1-(5'-phosphoribosyl)acetamidine <=> Aminoimidazole ribotide. ATP + 2-(Formamido)-N1-(5'-phosphoribosyl)acetamidine <=> ADP + Orthophosphate + Aminoimidazole ribotide (R04208, EC 6.3.3.1). Catalysed by phosphoribosylformylglycinamidine cyclo-ligase: Tresu_0879.
* 5-Carboxyamino-1-(5-phospho-D-ribosyl)imidazole <=> 1-(5-Phospho-D-ribosyl)-5-amino-4-imidazolecarboxylate (R07405, EC 5.4.99.18). Catalysed by 5-(carboxyamino)imidazole ribonucleotide mutase: Tresu_0850.
* 1-(5-Phospho-D-ribosyl)-5-amino-4-imidazolecarboxylate <=> 1-(5'-Phosphoribosyl)-5-amino-4-(N-succinocarboxamide)-imidazole. ATP + 1-(5-Phospho-D-ribosyl)-5-amino-4-imidazolecarboxylate + L-Aspartate <=> ADP + Orthophosphate + 1-(5'-Phosphoribosyl)-5-amino-4-(N-succinocarboxamide)-imidazole (R04591, EC 6.3.2.6). Catalysed by phosphoribosylaminoimidazole-succinocarboxamide synthase: Tresu_0482.
* 1-(5'-Phosphoribosyl)-5-amino-4-(N-succinocarboxamide)-imidazole <=> 1-(5'-Phosphoribosyl)-5-amino-4-imidazolecarboxamide. 1-(5'-Phosphoribosyl)-5-amino-4-(N-succinocarboxamide)-imidazole <=> Fumarate + 1-(5'-Phosphoribosyl)-5-amino-4-imidazolecarboxamide (R04559, EC 4.3.2.2). Catalysed by adenylosuccinate lyase: Tresu_0292.
* 1-(5'-Phosphoribosyl)-5-amino-4-imidazolecarboxamide <=> 1-(5'-Phosphoribosyl)-5-formamido-4-imidazolecarboxamide. 10-Formyltetrahydrofolate + 1-(5'-Phosphoribosyl)-5-amino-4-imidazolecarboxamide <=> Tetrahydrofolate + 1-(5'-Phosphoribosyl)-5-formamido-4-imidazolecarboxamide (R04560, EC 2.1.2.3). Catalysed by phosphoribosylaminoimidazolecarboxamide formyltransferase / IMP cyclohydrolase: Tresu_2482.
* D-Fructose <=> D-Fructose 6-phosphate. ATP + D-Fructose <=> ADP + D-Fructose 6-phosphate (R00760, EC 2.7.1.1, 2.7.1.4). Catalysed by hexokinase: Tresu_1557; fructokinase: Tresu_0934.
* Sucrose <=> D-Fructose. Sucrose + H2O <=> D-Fructose + D-Glucose (R00801, EC 3.2.1.20, 3.2.1.26). Catalysed by alpha-glucosidase: Tresu_1374; beta-fructofuranosidase: Tresu_0933.

## Other genes on the map
* Tresu_0123: pyruvate, phosphate dikinase [K01006; EC 2.7.9.1]

This pathway is Biosynthesis of secondary metabolites - Treponema succinifaciens.
KEGG pathway tsu01110

## Modules complete in this genome
* Valine/isoleucine biosynthesis, pyruvate => valine / 2-oxobutanoate => isoleucine (M00019)
* Cysteine biosynthesis, serine => cysteine (M00021)
* Shikimate pathway, phosphoenolpyruvate + erythrose-4P => chorismate (M00022)
* Threonine biosynthesis, aspartate => homoserine => threonine (M00018)
* Leucine biosynthesis, 2-oxoisovalerate => 2-oxoisocaproate (M00432)
* dTDP-L-Rha biosynthesis, Glc-1P => dTDP-L-Rha (M00793)

## Related pathways
* Glycolysis / Gluconeogenesis; Citrate cycle (TCA cycle); Pentose phosphate pathway; Ascorbate and aldarate metabolism; Arginine biosynthesis; Purine metabolism; Alanine, aspartate and glutamate metabolism; Glycine, serine and threonine metabolism; Monobactam biosynthesis; Cysteine and methionine metabolism; Valine, leucine and isoleucine degradation; Valine, leucine and isoleucine biosynthesis; Lysine biosynthesis; Carbapenem biosynthesis; Histidine metabolism; Phenylalanine, tyrosine and tryptophan biosynthesis; Novobiocin biosynthesis; Cyanoamino acid metabolism; Starch and sucrose metabolism; Streptomycin biosynthesis; Polyketide sugar unit biosynthesis; Acarbose and validamycin biosynthesis; Glycerophospholipid metabolism; Glyoxylate and dicarboxylate metabolism; Butanoate metabolism; Riboflavin metabolism; Pantothenate and CoA biosynthesis; Terpenoid backbone biosynthesis; Biosynthesis of various plant secondary metabolites
